One subsystem of Ec_iJR904 (JFYamagishi/yamagishi-hatakeyama-2023), a genome-scale metabolic model of Escherichia coli str. K-12 substr. MG1655: 25 reactions and 27 genes.

reaction | equation | compartment | EC | gene rule | PMID
Fatty acid oxidation tetradecanoate | ATP + 7 CoA + 6 FAD + 6 H2O + 6 NAD+ + tetradecanoate n C140 → 7 Acetyl CoA + AMP + 6 FADH2 + 6 H + 6 Nicotinamide adenine dinucleotide reduced + Diphosphate | cytosol | - | fadA and fadB and fadD and fadE | -
acetyl CoA C acetyltransferase | 2 Acetyl CoA ⇌ Acetoacetyl CoA + CoA | cytosol | 2.3.1.9 | atoB | -
acetyl CoA carboxylase reversible reaction | Acetyl CoA + ATP + Bicarbonate ⇌ ADP + H + Malonyl CoA + Phosphate | cytosol | 6.4.1.2 | accA and accD and accB and accC | -
Malonyl CoA ACP transacylase | acyl carrier protein + Malonyl CoA ⇌ CoA + Malonyl acyl carrier protein | cytosol | 2.3.1.39 | fabD | -
Fatty acid biosynthesis n C120 | Acetoacetyl ACP + 14 H + 4 Malonyl acyl carrier protein + 10 Nicotinamide adenine dinucleotide phosphate reduced → 4 acyl carrier protein + 4 CO2 + Dodecanoyl ACP n C120ACP + 5 H2O + 10 NADP+ | cytosol | - | (fabA and fabB and fabG and fabI) or (fabB and fabG and fabI and fabZ) or (fabF and fabG and fabI and fabZ) or (fabA and fabF and fabG and fabI) | -
Acetyl CoA ACP transacylase | acyl carrier protein + Acetyl CoA ⇌ Acetyl ACP + CoA | cytosol | 2.3.1.38 | fabH | -
beta ketoacyl ACP synthase | Acetyl ACP + H + Malonyl acyl carrier protein → acyl carrier protein + Acetoacetyl ACP + CO2 | cytosol | 2.3.1.41 | fabB or fabF | -
Fatty acid biosynthesis n C140 | Acetoacetyl ACP + 17 H + 5 Malonyl acyl carrier protein + 12 Nicotinamide adenine dinucleotide phosphate reduced → 5 acyl carrier protein + 5 CO2 + 6 H2O + Myristoyl ACP n C140ACP + 12 NADP+ | cytosol | - | (fabA and fabB and fabG and fabI) or (fabB and fabG and fabI and fabZ) or (fabF and fabG and fabI and fabZ) or (fabA and fabF and fabG and fabI) | -
Phosphatidic acid synthase Ecoli | Glycerol 3 phosphate + 0.14 cis hexadec 9 enoyl acyl carrier protein n C161 + 0.04 Myristoyl ACP n C140ACP + cis octadec 11 enoyl acyl carrier protein n C181 + 0.72 Palmitoyl ACP n C160ACP + 0.1 cis tetradec 7 enoyl acyl carrier protein n C141 → 2 acyl carrier protein + 0.02 phosphatidate Ecoli | cytosol | - | plsB and plsC | -
CDP Diacylglycerol synthetase Ecoli | CTP + H + 0.02 phosphatidate Ecoli ⇌ 0.02 CDPdiacylglycerol E coli + Diphosphate | cytosol | 2.7.7.41 | cdsA | -
CDP Diacylglycerol pyrophostatase Ecoli | 0.02 CDPdiacylglycerol E coli + H2O → CMP + 2 H + 0.02 phosphatidate Ecoli | cytosol | 3.6.1.26 | cdh | -
Phosphatidylglycerol synthase Ecoli | 0.02 CDPdiacylglycerol E coli + Glycerol 3 phosphate ⇌ CMP + H + 0.02 Phosphatidylglycerophosphate Ecoli | cytosol | 2.7.8.5 | pgsA | -
Phosphatidylglycerol phosphate phosphatase Ecoli | H2O + 0.02 Phosphatidylglycerophosphate Ecoli → 0.02 Phosphatidylglycerol Ecoli + Phosphate | cytosol | 3.1.3.27 | pgpA or pgpB | -
Cardiolipin Synthase Ecoli | 0.04 Phosphatidylglycerol Ecoli ⇌ 0.02 Cardiolipin Ecoli + Glycerol | cytosol | - | clsA | -
Phosphatidylserine syntase Ecoli | 0.02 CDPdiacylglycerol E coli + L Serine ⇌ CMP + H + 0.02 phosphatidylserine Ecoli | cytosol | 2.7.8.8 | pssA | -
Phosphatidylserine decarboxylase Ecoli | H + 0.02 phosphatidylserine Ecoli → CO2 + 0.02 Phosphatidylethanolamine ecoli | cytosol | 4.1.1.65 | psd | -
Fatty acid biosynthesis n C141 | Acetoacetyl ACP + 16 H + 5 Malonyl acyl carrier protein + 11 Nicotinamide adenine dinucleotide phosphate reduced → 5 acyl carrier protein + 5 CO2 + 6 H2O + 11 NADP+ + cis tetradec 7 enoyl acyl carrier protein n C141 | cytosol | - | fabA and fabB and fabG and fabI and fabZ | -
Fatty acid biosynthesis n C160 | Acetoacetyl ACP + 20 H + 6 Malonyl acyl carrier protein + 14 Nicotinamide adenine dinucleotide phosphate reduced → 6 acyl carrier protein + 6 CO2 + 7 H2O + 14 NADP+ + Palmitoyl ACP n C160ACP | cytosol | - | (fabA and fabB and fabG and fabI) or (fabB and fabG and fabI and fabZ) or (fabF and fabG and fabI and fabZ) or (fabA and fabF and fabG and fabI) | -
Fatty acid biosynthesis n C161 | Acetoacetyl ACP + 19 H + 6 Malonyl acyl carrier protein + 13 Nicotinamide adenine dinucleotide phosphate reduced → 6 acyl carrier protein + 6 CO2 + 7 H2O + cis hexadec 9 enoyl acyl carrier protein n C161 + 13 NADP+ | cytosol | - | fabA and fabB and fabG and fabI and fabZ | -
Fatty acid biosynthesis n C181 | Acetoacetyl ACP + 22 H + 7 Malonyl acyl carrier protein + 15 Nicotinamide adenine dinucleotide phosphate reduced → 7 acyl carrier protein + 7 CO2 + 8 H2O + 15 NADP+ + cis octadec 11 enoyl acyl carrier protein n C181 | cytosol | - | fabA and fabB and fabF and fabG and fabI and fabZ | -
3 hydroxy myristoyl ACP synthesis | Dodecanoyl ACP n C120ACP + 2 H + Malonyl acyl carrier protein + Nicotinamide adenine dinucleotide phosphate reduced → R 3 Hydroxytetradecanoyl acyl carrier protein + acyl carrier protein + CO2 + NADP+ | cytosol | - | (fabB and fabG) or (fabF and fabG) | -
beta ketoacyl ACP synthase 2 | Acetyl CoA + H + Malonyl acyl carrier protein → Acetoacetyl ACP + CO2 + CoA | cytosol | 2.3.1.180 | fabH | -
Malonyl ACP decarboxylase | H + Malonyl acyl carrier protein → Acetyl ACP + CO2 | cytosol | 2.3.1, 4.1.1.87 | fabB | -
Fatty acid oxidation n C160 | ATP + 8 CoA + 7 FAD + 7 H2O + Hexadecanoate n C160 + 7 NAD+ → 8 Acetyl CoA + AMP + 7 FADH2 + 7 H + 7 Nicotinamide adenine dinucleotide reduced + Diphosphate | cytosol | - | fadA and fadB and fadD and fadE | -
Fatty acid oxidation octadecanoate | ATP + 9 CoA + 8 FAD + 8 H2O + 8 NAD+ + octadecanoate n C180 → 9 Acetyl CoA + AMP + 8 FADH2 + 8 H + 8 Nicotinamide adenine dinucleotide reduced + Diphosphate | cytosol | - | fadA and fadB and fadD and fadE | -

Subsystem: Membrane Lipid Metabolism